Glyoxylate and dicarboxylate metabolism in Enterococcus faecalis TX1322
Subsystem of AGORA2 Enterococcus faecalis TX1322, a genome-scale metabolic model of Enterococcus faecalis TX1322, version 2.01. It holds 3 reactions and 2 genes.

- 2-phosphonatoglycolate(3-) + H2O → glycolate + phosphate in the cytosol. Phosphoglycolate Phosphatase (EC 3.1.3.18), encoded by 525278.3.peg.2271. MetaNetX MNXR4193.
- 2-Hydroxy-3-oxopropanoate + H+ + NADH → D-glycerate + NAD+ in the cytosol. tartronate semialdehyde reductase irreversible, encoded by 525278.3.peg.3.
- 2-Hydroxy-3-oxopropanoate + H+ + NADPH ⇌ D-glycerate + NADP+ in the cytosol. tartronate semialdehyde reductase, NADP (EC 1.1.1.60), encoded by 525278.3.peg.3. MetaNetX MNXR6034.